One subsystem of 470565.129 (emmamglass/ProbioticsAndWomensHealth), a genome-scale metabolic model of Prevotella histicola: 19 reactions and 17 genes.
The model file names no subsystems; reactions are grouped by the subsystem or pathway that their identifiers have in BiGG, VMH, KEGG or MetaCyc, so a group may be only a fragment of its pathway.
Gene identifiers with a prefix, such as bvs:BARVI_10620, appear to be sequence matches in KEGG and can belong to other species.

1. Galactosylglycerol Galactohydrolase, EC 3.2.1.22
   Galactosylglycerol + H2O ⇌ Glycerol + Galactose  (cytosol)
   Genes: bvs:BARVI_10620 or pfus:ADJ77_07260

2. Manninotriose Galactohydrolase, EC 3.2.1.22
   Manninotriose + H2O ⇌ Galactose + Melibiose  (cytosol)
   Genes: bvs:BARVI_10620 or pfus:ADJ77_07260

3. Melibiitol Galactohydrolase, EC 3.2.1.22
   Melibiitol + H2O ⇌ Sorbitol + Galactose  (cytosol)
   Genes: bvs:BARVI_10620 or pfus:ADJ77_07260

4. Epimelibiose Galactohydrolase, EC 3.2.1.22
   Epimelibiose + H2O ⇌ D-Mannose + Galactose  (cytosol)
   Genes: bvs:BARVI_10620 or pfus:ADJ77_07260

5. 3-O-Alpha-D-Galactosyl-1D-Myo-Inositol Galactohydrolase, EC 3.2.1.22
   Galactinol + H2O ⇌ L-Inositol + Galactose  (cytosol)
   Genes: bvs:BARVI_10620 or pfus:ADJ77_07260

6. ATP:D-galactose 1-phosphotransferase, EC 2.7.1.6
   ATP + Galactose ⇌ ADP + H+ + D-Galactose 1-phosphate  (cytosol)
   Genes: pfus:ADJ77_07865

7. UDPglucose:alpha-D-galactose-1-phosphate uridylyltransferase, EC 2.7.7.12
   D-Galactose 1-phosphate + UDP-glucose ⇌ UDP-galactose + Glucose-1-phosphate  (cytosol)
   Genes: flm:MY04_1466

8. 4-epimerase, EC 5.1.3.2
   UDP-glucose ⇌ UDP-galactose  (cytosol)
   Genes: bvs:BARVI_07710 or mtu:Rv0806c or pje:CRM71_10845

9. Melibiose Galactohydrolase, EC 3.2.1.22
   Melibiose + H2O ⇌ alpha-D-Galactose + ALPHA-D-GLUCOSE  (cytosol)
   Genes: bvs:BARVI_10620 or pfus:ADJ77_07260

10. R06070, EC 3.2.1.-, 3.2.1.22
   Melitose + H2O ⇌ Sucrose + alpha-D-Galactose  (cytosol)
   Genes: bvs:BARVI_10620 or pfus:ADJ77_07260

11. Sucrose Alpha-Glucohydrolase, EC 3.2.1.10, 3.2.1.20, 3.2.1.26
   H2O + Sucrose ⇌ D-Fructose + ALPHA-D-GLUCOSE  (cytosol)
   Genes: pdn:HMPREF9137_0994 or pje:CRM71_08340 or pmz:HMPREF0659_A6410 or pdn:HMPREF9137_0671

12. Stachyose Fructohydrolase, EC 3.2.1.26
   H2O + Stachyose ⇌ D-Fructose + Manninotriose  (cytosol)
   Genes: pdn:HMPREF9137_0671

13. Raffinose Fructohydrolase, EC 3.2.1.26
   H2O + Melitose ⇌ D-Fructose + Melibiose  (cytosol)
   Genes: pdn:HMPREF9137_0671

14. Lactose galactohydrolase, EC 3.2.1.108
   beta-Lactose + H2O ⇌ beta D-Galactose + ALPHA-D-GLUCOSE  (cytosol)
   Genes: lpy:FIV34_05665 or pmz:HMPREF0659_A6062 or alus:STSP2_02529 or bsa:Bacsa_0882 or lrs:PX52LOC_03356

15. R03634, EC 3.2.1.22
   Stachyose + H2O ⇌ Melitose + alpha-D-Galactose  (cytosol)
   Genes: bvs:BARVI_10620 or pfus:ADJ77_07260

16. CTP:D-Tagatose 6-phosphate 1-phosphotransferase, EC 2.7.1.11
   D-Tagatose 6-phosphate + CTP ⇌ D-Tagatose 1,6-biphosphate + H+ + CDP  (cytosol)
   Genes: pfus:ADJ77_11135

17. ITP:D-Tagatose 6-phosphate 1-phosphotransferase, EC 2.7.1.11
   ITP + D-Tagatose 6-phosphate ⇌ H+ + IDP + D-Tagatose 1,6-biphosphate  (cytosol)
   Genes: pfus:ADJ77_11135

18. UTP:D-Tagatose 6-phosphate 1-phosphotransferase, EC 2.7.1.11
   UTP + D-Tagatose 6-phosphate ⇌ UDP + H+ + D-Tagatose 1,6-biphosphate  (cytosol)
   Genes: pfus:ADJ77_11135

19. ATP:D-tagatose-6-phosphate 1-phosphotransferase, EC 2.7.1.11, 2.7.1.144, 2.7.1.56
   ATP + D-Tagatose 6-phosphate ⇌ ADP + H+ + D-Tagatose 1,6-biphosphate  (cytosol)
   Genes: pfus:ADJ77_11135

Genes: bvs:BARVI_10620, pfus:ADJ77_07260, pdn:HMPREF9137_0994, pje:CRM71_08340, pmz:HMPREF0659_A6410, pdn:HMPREF9137_0671, flm:MY04_1466, lpy:FIV34_05665, pmz:HMPREF0659_A6062, alus:STSP2_02529, bsa:Bacsa_0882, lrs:PX52LOC_03356, bvs:BARVI_07710, mtu:Rv0806c, pje:CRM71_10845, pfus:ADJ77_07865, pfus:ADJ77_11135

Subsystem: Galactose metabolism